Cardiolipin Biosynthesis CL(i-16:0/17:0/17:0/22:0) (PW239553)

Organism: Homo sapiens
Category: Metabolic

Summary
Cardiolipin (CL) is an important component of the inner mitochondrial membrane where it constitutes about 20% of the total lipid composition. It is essential for the optimal function of numerous enzymes that are involved in mitochondrial energy metabolism (Wikipedia). Cardiolipin biosynthesis occurs mainly in the mitochondria, but there also exists an alternative synthesis route for CDP-diacylglycerol that takes place in the endoplasmic reticulum. This second route may supplement this pathway. All membrane-localized enzymes are coloured dark green in the image. First, dihydroxyacetone phosphate (or glycerone phosphate) from glycolysis is used by the cytosolic enzyme glycerol-3-phosphate dehydrogenase [NAD(+)] to synthesize sn-glycerol 3-phosphate. Second, the mitochondrial outer membrane enzyme glycerol-3-phosphate acyltransferase esterifies an acyl-group to the sn-1 position of sn-glycerol 3-phosphate to form 1-acyl-sn-glycerol 3-phosphate (lysophosphatidic acid or LPA). Third, the enzyme 1-acyl-sn-glycerol-3-phosphate acyltransferase converts LPA into phosphatidic acid (PA or 1,2-diacyl-sn-glycerol 3-phosphate) by esterifying an acyl-group to the sn-2 position of the glycerol backbone. PA is then transferred to the inner mitochondrial membrane to continue cardiolipin synthesis. Fourth, magnesium-dependent phosphatidate cytidylyltransferase catalyzes the conversion of PA into CDP-diacylglycerol. Fifth, CDP-diacylglycerol--glycerol-3-phosphate 3-phosphatidyltransferase synthesizes phosphatidylglycerophosphate (PGP). Sixth, phosphatidylglycerophosphatase and protein-tyrosine phosphatase dephosphorylates PGP to form phosphatidylglycerol (PG). Last, cardiolipin synthase catalyzes the synthesis of cardiolipin by transferring a phosphatidyl group from a second CDP-diacylglycerol to PG. It requires a divalent metal cation cofactor.

Proteins
Glycerol-3-phosphate dehydrogenase [NAD(+)], cytoplasmic (GPD1, P21695); 1-Acyl-sn-glycerol-3-phosphate acyltransferase epsilon (AGPAT5, Q9NUQ2); Phosphatidate cytidylyltransferase 2 (CDS2, O95674); CDP-diacylglycerol--glycerol-3-phosphate 3-phosphatidyltransferase, mitochondrial (PGS1, Q32NB8); Phosphatidylglycerophosphatase and protein-tyrosine phosphatase 1 (PTPMT1, Q8WUK0); Cardiolipin synthase (CRLS1, Q9UJA2); Glycerol-3-phosphate acyltransferase

Genes in the diagram
GPAM

Metabolites
Coenzyme A; Cytidine monophosphate; Cytidine triphosphate; Dihydroxyacetone phosphate; Glycerol 3-phosphate; Heptadecanoyl-CoA; Hydrogen Ion; Isohexadecanoyl-CoA; NAD; NADH; PG(16:0/16:0); Phosphate; Pyrophosphate; Water

Reactions among these elements
1. Dihydroxyacetone phosphate + NADH => Glycerol 3-phosphate + NAD; catalyst: Glycerol-3-phosphate dehydrogenase [NAD(+)], cytoplasmic (GPD1)

References
PMID 16678169, PMID 21173190, PMID 22409430, PMID 18238778, PMID 16460752